One subsystem of Path2Models BMID000000141583, a genome-scale metabolic model of Helicobacter felis (strain ATCC 49179 / NCTC 12436 / CS1): 27 reactions and 31 genes.
The model assigns no subsystems; reactions are grouped by the KEGG pathway of their KEGG reaction, so a group may be only a fragment of its pathway. Arrows are two-way because the pipeline did not curate directions.

1. L-serine hydro-lyase [adding 1-C-(indol-3-yl)glycerol 3-phosphate; L-tryptophan and glyceraldehyde-3-phosphate-forming], EC 4.2.1.20
   H2O + D-glyceraldehyde 3-phosphate + L-tryptophan zwitterion ⇌ L-serine + (1S,2R)-1-C-(indol-3-yl)glycerol 3-phosphate(2-)  (intracellular)
   Genes: trpB [HFELIS_01970] or trpA [HFELIS_02100] or MetaCyc_GHMC_176_MONOMER or MetaCyc_GHMC_189_MONOMER
   KEGG R02722

2. (1S,2R)-1-C-(indol-3-yl)glycerol 3-phosphate D-glyceraldehyde-3-phosphate-lyase, EC 4.1.2.8, 4.2.1.20
   indole + D-glyceraldehyde 3-phosphate ⇌ (1S,2R)-1-C-(indol-3-yl)glycerol 3-phosphate(2-)  (intracellular)
   Genes: trpA [HFELIS_02100] or MetaCyc_GHMC_176_MONOMER or MetaCyc_GHMC_189_MONOMER
   KEGG R02340

3. 1-(2-Carboxyphenylamino)-1-deoxy-D-ribulose-5-phosphate carboxy-lyase(cyclizing), EC 4.1.1.48
   H(+) + 1-(2-carboxylatophenylamino)-1-deoxy-D-ribulose 5-phosphate(3-) ⇌ CO(2) + H2O + (1S,2R)-1-C-(indol-3-yl)glycerol 3-phosphate(2-)  (intracellular)
   Genes: trpCF [HFELIS_01960] or MetaCyc_GHMC_175_MONOMER or MetaCyc_GHMC_226_MONOMER
   KEGG R03508

4. Prephenate:NAD+ oxidoreductase(decarboxylating), EC 1.3.1.12, 1.3.1.43, 1.3.1.52
   prephenate + NAD(+) ⇌ NADH(2-) + CO(2) + 3-(4-hydroxyphenyl)pyruvate  (intracellular)
   Genes: HFELIS_RS05590 [HFELIS_11180] or MetaCyc_GHMC_1122_MONOMER
   KEGG R01728

5. L-tyrosine:2-oxoglutarate aminotransferase, EC 2.6.1.1, 2.6.1.5, 2.6.1.57, 2.6.1.9
   2-oxoglutarate + L-tyrosine zwitterion ⇌ 3-(4-hydroxyphenyl)pyruvate + L-glutamate  (intracellular)
   Genes: HFELIS_RS00565 [HFELIS_01330]
   KEGG R00734

6. Prephenate:NADP+ oxidoreductase(decarboxylating), EC 1.3.1.13, 1.3.1.43
   CO(2) + 3-(4-hydroxyphenyl)pyruvate + NADPH ⇌ NADP(+) + prephenate  (intracellular)
   Genes: HFELIS_RS05590 [HFELIS_11180]
   KEGG R01730

7. Shikimate:NADP+ 3-oxidoreductase, EC 1.1.1.25, 1.1.1.282
   H(+) + NADPH + 3-Dehydroshikimate ⇌ NADP(+) + shikimate  (intracellular)
   Genes: HFELIS_RS05075 [HFELIS_10150] or MetaCyc_GHMC_1018_MONOMER
   KEGG R02413

8. ATP:shikimate 3-phosphotransferase, EC 2.7.1.71
   H(+) + 3-phosphoshikimate + ADP ⇌ ATP + shikimate  (intracellular)
   Genes: HFELIS_RS04865 [HFELIS_09730] or MetaCyc_GHMC_976_MONOMER
   KEGG R02412

9. Shikimate:pyrroloquinoline-quinone 3-oxidoreductase, EC 1.1.5.8, 1.1.99.25
   3-Dehydroshikimate + pyrroloquinoline quinol(3-) ⇌ pyrroloquinoline quinone + shikimate  (intracellular)
   Genes: HFELIS_RS05075 [HFELIS_10150]
   KEGG R02415

10. shikimate:NAD+ 3-oxidoreductase, EC 1.1.1.-, 1.1.1.25, 1.1.1.282
   H(+) + NADH(2-) + 3-Dehydroshikimate ⇌ shikimate + NAD(+)  (intracellular)
   Genes: HFELIS_RS05075 [HFELIS_10150]
   KEGG R06847

11. L-phenylalanine:NAD+ oxidoreductase (deaminating), EC 1.4.1.20, 1.4.1.9
   H2O + NAD(+) + L-phenylalanine ⇌ H(+) + NADH(2-) + NH4(+) + keto-phenylpyruvate  (intracellular)
   Genes: HFELIS_RS00565 [HFELIS_01330]
   KEGG R00688

12. chorismate pyruvate-lyase (amino-accepting; anthranilate-forming), EC 4.1.3.27
   H(+) + anthranilate + H2O + pyruvate ⇌ NH4(+) + chorismate(2-)  (intracellular)
   Genes: HFELIS_RS04340 [HFELIS_08690] or trpE [HFELIS_08700]
   KEGG R00985

13. 5-O-(1-Carboxyvinyl)-3-phosphoshikimate phosphate-lyase (chorismate-forming), EC 4.2.3.5
   chorismate(2-) + phosphate ⇌ 5-O-(1-carboxylatovinyl)-3-phosphonatoshikimate  (intracellular)
   Genes: aroC [HFELIS_08630] or MetaCyc_GHMC_866_MONOMER
   KEGG R01714

14. Phosphoenolpyruvate:3-phosphoshikimate 5-O-(1-carboxyvinyl)-transferase, EC 2.5.1.19
   3-phosphoshikimate + phosphoenolpyruvate ⇌ 5-O-(1-carboxylatovinyl)-3-phosphonatoshikimate + phosphate  (intracellular)
   Genes: aroA [HFELIS_09450] or MetaCyc_GHMC_948_MONOMER
   KEGG R03460

15. Chorismate pyruvate-lyase (amino-accepting), EC 4.1.3.27
   H(+) + anthranilate + pyruvate + L-glutamate ⇌ chorismate(2-) + L-glutamine zwitterion  (intracellular)
   Genes: HFELIS_RS04340 [HFELIS_08690] or trpE [HFELIS_08700] or MetaCyc_GHMC_873_MONOMER
   KEGG R00986

16. Chorismate pyruvatemutase, EC 5.4.99.5
   chorismate(2-) ⇌ prephenate  (intracellular)
   KEGG R01715

17. L-Phenylalanine:oxygen oxidoreductase (deaminating), EC 1.4.3.2
   H2O + dioxygen + L-phenylalanine ⇌ NH4(+) + keto-phenylpyruvate + hydrogen peroxide  (intracellular)
   Genes: HFELIS_RS00565 [HFELIS_01330]
   KEGG R00689

18. L-Tyrosine:oxygen oxidoreductase (deaminating), EC 1.4.3.2
   H(+) + H2O + dioxygen + L-tyrosine zwitterion ⇌ H(+) + NH4(+) + 3-(4-hydroxyphenyl)pyruvate + hydrogen peroxide  (intracellular)
   Genes: HFELIS_RS00565 [HFELIS_01330]
   KEGG R00729

19. L-tyrosine:pyruvate aminotransferase, EC 2.6.1.58
   pyruvate + L-tyrosine zwitterion ⇌ 3-(4-hydroxyphenyl)pyruvate + L-alanine zwitterion  (intracellular)
   Genes: HFELIS_RS00565 [HFELIS_01330]
   KEGG R09254

20. L-phenylalanine:pyruvate aminotransferase, EC 2.6.1.58
   pyruvate + L-phenylalanine ⇌ keto-phenylpyruvate + L-alanine zwitterion  (intracellular)
   Genes: HFELIS_RS00565 [HFELIS_01330]
   KEGG R00692

21. L-Phenylalanine:2-oxoglutarate aminotransferase, EC 2.6.1.1, 2.6.1.24, 2.6.1.42, 2.6.1.5, 2.6.1.57, 2.6.1.58, 2.6.1.60, 2.6.1.7, 2.6.1.9
   2-oxoglutarate + L-phenylalanine ⇌ keto-phenylpyruvate + L-glutamate  (intracellular)
   Genes: HFELIS_RS00565 [HFELIS_01330] or MetaCyc_GHMC_108_MONOMER
   KEGG R00694

22. L-serine hydro-lyase (adding indole; L-tryptophan-forming), EC 4.2.1.122, 4.2.1.20
   H2O + L-tryptophan zwitterion ⇌ indole + L-serine  (intracellular)
   Genes: trpB [HFELIS_01970] or trpA [HFELIS_02100] or MetaCyc_GHMC_176_MONOMER or MetaCyc_GHMC_189_MONOMER
   KEGG R00674

23. Phosphoenolpyruvate:D-erythrose-4-phosphate C-(1-carboxyvinyl)transferase (phosphate hydrolysing, 2-carboxy-2-oxoethyl-forming), EC 2.5.1.54, 4.1.2.15
   H2O + D-erythrose 4-phosphate(2-) + phosphoenolpyruvate ⇌ 7-phospho-2-dehydro-3-deoxy-D-arabino-heptonate + phosphate  (intracellular)
   Genes: HFELIS_RS03145 [HFELIS_06370] or MetaCyc_GHMC_632_MONOMER
   KEGG R01826

24. 2-Dehydro-3-deoxy-D-arabino-heptonate 7-phosphate phosphate-lyase (cyclyzing), EC 4.2.3.4, 4.6.1.3
   (-)-3-dehydroquinate + phosphate ⇌ 7-phospho-2-dehydro-3-deoxy-D-arabino-heptonate  (intracellular)
   Genes: aroB [HFELIS_03710] or MetaCyc_GHMC_357_MONOMER
   KEGG R03083

25. N-(5-Phospho-D-ribosyl)anthranilate:pyrophosphate phosphoribosyl-transferase, EC 2.4.2.18
   anthranilate + 5-phosphoribosyl diphosphate ⇌ diphosphate(3-) + N-(5-phosphonato-beta-D-ribosyl)anthranilate  (intracellular)
   Genes: trpD [HFELIS_01950] or MetaCyc_GHMC_174_MONOMER or MetaCyc_GHMC_872_MONOMER
   KEGG R01073

26. N-(5-Phospho-beta-D-ribosyl)anthranilate ketol-isomerase, EC 5.3.1.24
   N-(5-phosphonato-beta-D-ribosyl)anthranilate ⇌ 1-(2-carboxylatophenylamino)-1-deoxy-D-ribulose 5-phosphate(3-)  (intracellular)
   Genes: trpCF [HFELIS_01960] or MetaCyc_GHMC_175_MONOMER
   KEGG R03509

27. 3-Dehydroquinate hydro-lyase, EC 4.2.1.10
   H2O + 3-Dehydroshikimate ⇌ (-)-3-dehydroquinate  (intracellular)
   Genes: aroQ [HFELIS_13820] or MetaCyc_GHMC_1388_MONOMER
   KEGG R03084

Genes: trpB, trpA, MetaCyc_GHMC_176_MONOMER, MetaCyc_GHMC_189_MONOMER, HFELIS_RS00565, MetaCyc_GHMC_108_MONOMER, HFELIS_RS03145, MetaCyc_GHMC_632_MONOMER, aroC, MetaCyc_GHMC_866_MONOMER, trpCF, MetaCyc_GHMC_175_MONOMER, MetaCyc_GHMC_226_MONOMER, trpD, MetaCyc_GHMC_174_MONOMER, MetaCyc_GHMC_872_MONOMER, HFELIS_RS04340, trpE, MetaCyc_GHMC_873_MONOMER, HFELIS_RS05590, MetaCyc_GHMC_1122_MONOMER, aroA, MetaCyc_GHMC_948_MONOMER, HFELIS_RS04865, MetaCyc_GHMC_976_MONOMER, HFELIS_RS05075, MetaCyc_GHMC_1018_MONOMER, aroQ, MetaCyc_GHMC_1388_MONOMER, aroB, MetaCyc_GHMC_357_MONOMER

Subsystem: Phenylalanine, tyrosine and tryptophan biosynthesis